Kineococcus_radiotolerans_SRS30216_SEED_model (yw595/SEED): genome-scale metabolic model of Kineococcus radiotolerans SRS30216 = ATCC BAA-149
File Seed266940.5.xml in the GitHub repository yw595/SEED.

The model has 1008 reactions, 1042 metabolites and 645 genes. Metabolites by compartment: cytosol 917, extracellular 125.

Subsystems (reactions, genes):
- Reactions with no subsystem: 464, 225
- Exchange and demand reactions: 63, 0
- pyrimidine conversions: 35, 22
- Purine conversions: 29, 21
- Fatty Acid Biosynthesis FASII: 25, 10
- Folate Biosynthesis: 18, 11
- TCA Cycle: 15, 15
- Branched-Chain Amino Acid Biosynthesis: 13, 10
- NAD and NADP cofactor biosynthesis global: 12, 13
- Methionine Biosynthesis: 12, 14
- De Novo Purine Biosynthesis: 11, 14
- Heme and Siroheme Biosynthesis: 11, 9
- Histidine Biosynthesis: 9, 10
- Arginine Biosynthesis: 9, 8
- Pyridoxin (Vitamin B6) Biosynthesis: 9, 8
- Mevalonate Branch of Isoprenoid Biosynthesis: 9, 9
- Coenzyme A Biosynthesis: 9, 9
- Riboflavin, FMN and FAD metabolism: 8, 6
- Common Pathway For Synthesis of Aromatic Compounds (DAHP synthase to chorismate): 7, 8
- Formaldehyde assimilation: Ribulose monophosphate pathway: 7, 9
- Tryptophan synthesis: 6, 5
- n-Phenylalkanoic acid degradation: 6, 2
- Glycolysis and Gluconeogenesis: 6, 7
- Methylcitrate cycle: 6, 6
- Glutamine, Glutamate, Aspartate and Asparagine Biosynthesis: 6, 9
- Inositol catabolism: 6, 8
- Thiamin biosynthesis: 6, 5
- Lysine Biosynthesis DAP Pathway: 6, 6
- Menaquinone and Phylloquinone Biosynthesis: 6, 6
- Pentose phosphate pathway: 5, 5
- Pyruvate metabolism II: acetyl-CoA, acetogenesis from pyruvate: 5, 8
- Isoleucine degradation: 5, 5
- Glycerol and Glycerol-3-phosphate Uptake and Utilization: 5, 6
- Histidine Degradation: 5, 6
- Phenylalanine and Tyrosine Branches from Chorismate: 5, 3
- Sialic Acid Metabolism: 4, 3
- L-rhamnose utilization: 4, 3
- Threonine and Homoserine Biosynthesis: 4, 5
- Pterin biosynthesis: 4, 1
- Valine degradation: 4, 4
- Proline Synthesis: 4, 3
- MLST: 4, 4
- D-Galacturonate Utilization: 4, 4
- Fermentations: Mixed acid: 3, 3
- Ribitol, Xylitol, Arabitol, Mannitol and Sorbitol utilization: 3, 6
- Pyruvate Alanine Serine Interconversions: 3, 3
- Ubiquinone Biosynthesis: 3, 3
- Trehalose Biosynthesis: 3, 4
- Deoxyribose and Deoxynucleoside Catabolism: 3, 2
- Lysine degradation: 3, 5
- Maltose and Maltodextrin Utilization: 3, 5
- Isoprenoid Biosynthesis: 3, 2
- Serine Biosynthesis: 3, 8
- Pyruvate metabolism I: anaplerotic reactions, PEP: 3, 3
- Glycine cleavage system: 3, 4
- Glycerolipid and Glycerophospholipid Metabolism in Bacteria: 3, 3
- Proline, 4-hydroxyproline uptake and utilization: 3, 2
- Glyoxylate bypass: 3, 5
- Macromolecule biosynthesis: 3, 79
- Acetyl-CoA fermentation to Butyrate: 2, 2
- Alanine biosynthesis: 2, 2
- Lactose and Galactose Uptake and Utilization: 2, 4
- Sucrose Metabolism: 2, 2
- Polyamine Metabolism: 2, 2
- Carotenoids: 2, 2
- One-carbon metabolism by tetrahydropterines: 2, 2
- Mannose Metabolism: 2, 2
- Urea decomposition: 2, 3
- dTDP-rhamnose synthesis: 2, 2
- Leucine Degradation and HMG-CoA Metabolism: 2, 2
- Catechol branch of beta-ketoadipate pathway: 2, 2
- Serine-glyoxylate cycle: 2, 2
- Chitin and N-acetylglucosamine utilization: 2, 4
- Entner-Doudoroff Pathway: 2, 2
- Threonine degradation: 1, 1
- CMP-N-acetylneuraminate Biosynthesis: 1, 1
- Teichoic and lipoteichoic acids biosynthesis: 1, 1
- Dihydroxyacetone kinases: 1, 2
- Methicillin resistance in Staphylococci: 1, 2
- D-ribose utilization: 1, 3
- Siderophore enterobactin biosynthesis and ferric enterbactin transport: 1, 1
- Arginine and Ornithine Degradation: 1, 1
- Beta-Glucoside Metabolism: 1, 1
- D-Tagatose and Galactitol Utilization: 1, 3
- Nudix proteins (nucleoside triphosphate hydrolases): 1, 2
- Aromatic amino acid degradation: 1, 1
- Butanol Biosynthesis: 1, 1
- Fructose utilization: 1, 2
- LOS core oligosaccharide biosynthesis: 1, 1
- Threonine anaerobic catabolism gene cluster: 1, 1
- Protein Acetylation and Deacetylation in Bacteria: 1, 2
- Fructooligosaccharides(FOS) and Raffinose Utilization: 1, 1
- Phenylalanine synthesis: 1, 1
- Protection from Reactive Oxygen Species: 1, 1
- D-gluconate and ketogluconates metabolism: 1, 2
- Methanogenesis: 1, 1
- Sucrose utilization: 1, 1
- Hexitol degradation: 1, 1
- Calvin-Benson cycle: 1, 1
- Cobalamin synthesis: 1, 1
- Propanediol utilization: 1, 1
- Formate dehydrogenase: 1, 3
- Respiratory dehydrogenases 1: 1, 1
- tRNA processing: 1, 4
- Glu-tRNA(Gln) transamidation: 1, 1
- Inorganic Sulfur Assimilation: 1, 1
- D-galactarate, D-glucarate and D-glycerate catabolism: 1, 1
- Di-Inositol-Phosphate biosynthesis: 1, 1
- Terminal cytochrome C oxidases: 1, 3
- Coenzyme B12 biosynthesis: 1, 2
- Chorismate Synthesis: 1, 1
- tRNA modification Archaea Henri: 1, 1
- Biotin biosynthesis: 1, 1

Biomass reaction Biomass: 35.2379 H2O + 40.0531 ATP + 0.0142796 NAD + 0.0142796 NADP + 0.0142796 CoA + 0.0142796 FAD + 0.0142796 Pyridoxal phosphate + 0.0142796 S-Adenosyl-L-methionine + 0.303346 L-Glutamate + 0.0142796 Mn2+ + 0.475734 Glycine + 0.0142796 Zn2+ + 0.310965 L-Alanine + 0.0655116 GTP + 0.376206 L-Lysine + 0.172388 L-Aspartate + 0.0142796 Sulfate + 0.224771 L-Arginine + 0.0403616 CTP + 0.303346 L-Glutamine + 0.251915 L-Serine + 0.0142796 Cu2+ + 0.13191 L-Methionine + 0.0436068 UTP + 0.0142796 Ca2+ + 0.0633359 L-Tryptophan + 0.20477 L-Phenylalanine + 0.129053 L-Tyrosine + 0.0661932 L-Cysteine + 0.0142796 Cl- + 0.403826 L-Leucine + 0.00507392 dATP + 0.095242 L-Histidine + 0.18715 L-Proline + 0.172388 L-Asparagine + 0.0142796 Co2+ + 0.357634 L-Valine + 0.217152 L-Threonine + 0.0142796 Calomide + 0.0142796 K+ + 0.0142796 Riboflavin + 0.0146269 dGTP + 0.0142796 Mg_Mg + 0.0142796 Spermidine + 0.314298 L-Isoleucine + 0.0146269 dCTP + 0.00507392 TTP + 0.00185936 Bactoprenyl diphosphate + 0.0142796 Fe2+ + 0.0142796 fe3 + 0.00185936 tcam + 0.0142796 ACP + 0.0142796 2-Demethylmenaquinone 8 + 0.0142796 Menaquinone 8 + 0.00185936 Peptidoglycan polymer (n subunits) + 0.00185936 glycerol teichoic acid (n=45), linked, unsubstituted + 0.00185936 glycerol teichoic acid (n=45), linked, D-ala substituted + 0.00185936 glycerol teichoic acid (n=45), linked, glucose substituted + 0.00185936 Stearoyllipoteichoic acid (n=24), linked, unsubstituted + 0.00185936 Isoheptadecanoyllipoteichoic acid (n=24), linked, unsubstituted + 0.00185936 Anteisoheptadecanoyllipoteichoic acid (n=24), linked, unsubstituted + 0.00185936 Stearoyllipoteichoic acid (n=24), linked, glucose substituted + 0.00185936 Isoheptadecanoyllipoteichoic acid (n=24), linked, glucose substituted + 0.00185936 Anteisoheptadecanoyllipoteichoic acid (n=24), linked, glucose substituted + 0.00185936 Stearoyllipoteichoic acid (n=24), linked, N-acetyl-D-glucosamine + 0.00185936 Isoheptadecanoyllipoteichoic acid (n=24), linked, N-acetyl-D-glucosamine + 0.00185936 Anteisoheptadecanoyllipoteichoic acid (n=24), linked, N-acetyl-D-glucosamine + 0.00185936 Stearoyllipoteichoic acid (n=24), linked, D-alanine substituted + 0.00185936 Isoheptadecanoyllipoteichoic acid (n=24), linked, D-alanine substituted + 0.00185936 Anteisoheptadecanoyllipoteichoic acid (n=24), linked, D-alanine substituted + 0.017548 Stearoylcardiolipin (B. subtilis) + 0.017548 Isoheptadecanoylcardiolipin (B. subtilis) + 0.017548 Anteisoheptadecanoylcardiolipin (B. subtilis) + Protein biosynthesis + DNA replication + RNA transcription => 40 ADP + 39.9857 Phosphate + 0.163421 PPi + 40 H+ + 0.0142796 Dimethylbenzimidazole + 0.0142796 Cobinamide + Biomass + 0.0142796 apo-ACP + 0.00743743 Peptidoglycan polymer (n-1 subunits)